Peptidoglycan Biosynthesis|Photorespiration (oxidative C2 cycle)|Glutamine synthetases|Peptidoglycan Biosynthesis 2|Glutamine, Glutamate, Aspartate and Asparagine Biosynthesis|Ammonia assimilation in an organism or community that the file does not name
Subsystem of AAA028K15Balanced (celawson87/reverseEcology), a genome-scale metabolic model of an organism or community that the file does not name. It holds 3 reactions and 1 gene.

1. Undecaprenyl-diphospho-N-acetylmuramoyl-(N-acetylglucosamine)- (rxn03409), EC 6.3.1.2
   ATP + NH3 + Undecaprenyl-diphospho-N-acetylmuramoyl--N-acetylglucosamine-L-ala-D-glu-meso-2-6-diaminopimeloyl-D-ala-D-ala -> H+ + Phosphate + ADP + Undecaprenyl-diphospho-N-acetylmuramoyl-(N-acetylglucosamine)-L-alanyl-D-glutaminyl-meso-2,6-diaminopimeloyl-D-alanyl-D-alanine  (cytoplasm)
   Genes: AAA028K15_AnnotatedGenome.CDS.456

2. Undecaprenyl-diphospho-N-acetylmuramoyl-(N-acetylglucosamine)- (rxn03407), EC 6.3.1.2
   ATP + NH3 + Undecaprenyl-diphospho-N-acetylmuramoyl-(N-acetylglucosamine)-L-alanyl-gamma-D-glutamyl-L-lysyl-D-alanyl-D-alanine -> H+ + Phosphate + ADP + Undecaprenyl-diphospho-N-acetylmuramoyl-(N-acetylglucosamine)-L-alanyl-D-isoglutaminyl-L-lysyl-D-alanyl-D-alanine  (cytoplasm)
   Genes: AAA028K15_AnnotatedGenome.CDS.456

3. Undecaprenyl-diphospho-N-acetylmuramoyl-(N-acetylglucosamine)- (rxn03406), EC 6.3.1.2
   ATP + NH3 + Undecaprenyl-diphospho-N-acetylmuramoyl-(N-acetylglucosamine)-L-alanyl-D-glutamyl-L-lysyl-D-alanyl-D-alanine -> H+ + Phosphate + ADP + Undecaprenyl-diphospho-N-acetylmuramoyl-(N-acetylglucosamine)-L-alanyl-D-glutaminyl-L-lysyl-D-alanyl-D-alanine  (cytoplasm)
   Genes: AAA028K15_AnnotatedGenome.CDS.456